Methane metabolism in Streptomyces flaveus
Subsystem of 66370.0 (lanl/friendlyNets), a genome-scale metabolic model of Streptomyces flaveus. It holds 7 reactions and 7 genes.
The model file names no subsystems; reactions are grouped by the subsystem or pathway that their identifiers have in BiGG, VMH, KEGG or MetaCyc, so a group may be only a fragment of its pathway.

reaction | equation | compartment | EC | gene rule | PMID
L-glutamate:coenzyme F420-0 ligase (GDP-forming) | 10-[(2S,3S,4R)-5-{[(1S)-1-carboxylatoethyl phosphonato]oxy}-2,3,4-trihydroxypentyl]-8-hydroxy- 2,4-dioxo-2H,3H,4H,10H-pyrimido[4,5-b]quinolin-3-ide + L-Glutamate + GTP -> Coenzyme F420-1 + Phosphate + GDP + H+ | cytosol | 6.3.2.31 | GGK95369.1 | -
L-glutamate:coenzyme F420-1 ligase (GDP-forming) | L-Glutamate + GTP + Coenzyme F420-1 -> Coenzyme F420 + Phosphate + GDP + H+ | cytosol | 6.3.2.34 | GGK95369.1 | -
S-(hydroxymethyl)glutathione synthase | GSH + Formaldehyde <-> S-(Hydroxymethyl)glutathione | cytosol | 4.4.1.22 | - | -
S-(hydroxymethyl)glutathione dehydrogenase | S-(Hydroxymethyl)glutathione + NAD <-> S-Formylglutathione + NADH + H+ | cytosol | 1.-.-.-, 1.1.1.284 | GGL10805.1 | -
ATP:D-fructose-6-phosphate 1-phosphotransferase | D-fructose-6-phosphate + ATP -> D-fructose-1,6-bisphosphate + ADP + H+ | cytosol | 2.7.1.11 | GGK83387.1 or GGK51124.1 | -
D-Fructose-1,6-bisphosphate 1-phosphohydrolase | H2O + D-fructose-1,6-bisphosphate -> Phosphate + D-fructose-6-phosphate | cytosol | 3.1.3.11 | GGL06798.1 or GGK88346.1 | -
D-fructose-1,6-bisphosphate D-glyceraldehyde-3-phosphate-lyase (glycerone-phosphate-forming) | D-fructose-1,6-bisphosphate <-> Glycerone-phosphate + Glyceraldehyde3-phosphate | cytosol | 4.1.2.13 | GGK97650.1 | -